A KEGG organism pathway
Organism: Mycobacterium tuberculosis variant microti (Prokaryotes > Bacteria > Actinomycetota > Mycobacterium)
The steps and any description are KEGG's general ones. This genome's genes are matched to them by orthology.

## Interactions and regulation (reference wiring, genes placed by orthology)
* Key: -> activation, -| inhibition, => induced expression, =| repressed expression, --- binding, -+- dissociation, ..> indirect effect, -/- lost interaction, ... state change.
* RN08_3335 [iscS] -> RN08_0911 [TST] group (RN08_0911 [TST], RN08_2536 [TST], RN08_3433 [TST], RN08_3622 [TST])
* RN08_0964 [moaD] group (RN08_0964 [moaD], RN08_1494 [moaD], RN08_3428 [moaD], RN08_3666 [moaX]) --- RN08_3432 [moeZR]/RN08_3538 [moeZR]
* RN08_0964 [moaD] group -> RN08_0962 [MOCS2B]/RN08_3435 [MOCS2B]/RN08_3666 [moaX]
* RN08_3335 [iscS] -> RN08_3432 [moeZR]/RN08_3538 [moeZR]

## Genes
* RN08_3335: cysteine desulfurase [K04487; EC 2.8.1.7]
* RN08_0911: thiosulfate sulfurtransferase [K01011; EC 2.8.1.1, 2.8.1.2]
* RN08_2536: thiosulfate sulfurtransferase SseB [K01011; EC 2.8.1.1, 2.8.1.2]
* RN08_3433: thiosulfate sulfurtransferase [K01011; EC 2.8.1.1, 2.8.1.2]
* RN08_3622: thiosulfate sulfurtransferase SseA [K01011; EC 2.8.1.1, 2.8.1.2]
* RN08_3334: tRNA-specific 2-thiouridylase [K00566; EC 2.8.1.13]
* RN08_0962: molybdopterin synthase catalytic subunit 2 [K03635; EC 2.8.1.12]
* RN08_3435: molybdopterin synthase catalytic subunit 1 [K03635; EC 2.8.1.12]
* RN08_0965: molybdenum cofactor biosynthesis protein MoaA [K03639; EC 4.1.99.22]
* RN08_3425: cyclic pyranopterin monophosphate synthase 1 [K03639; EC 4.1.99.22]
* RN08_3669: cyclic pyranopterin monophosphate synthase 1 [K03639; EC 4.1.99.22]
* RN08_0964: cyclic pyranopterin monophosphate synthase 2 [K03636]
* RN08_1494: sulfur carrier protein CysO [K03636]
* RN08_3428: molybdenum cofactor biosynthesis protein MoaD [K03636]
* RN08_3666: MoaD-MoaE fusion protein MoaX [K21142; EC 2.8.1.12]
* RN08_3432: molybdenum cofactor biosynthesis protein MoeB [K21147; EC 2.7.7.80, 2.7.7.-, 2.8.1.11, 2.8.1.-]
* RN08_3538: adenylyltransferase/sulfurtransferase [K21147; EC 2.7.7.80, 2.7.7.-, 2.8.1.11, 2.8.1.-]
* RN08_0960: cyclic pyranopterin monophosphate synthase accessory protein 2 [K03637; EC 4.6.1.17]
* RN08_3427: cyclic pyranopterin monophosphate synthase accessory protein [K03637; EC 4.6.1.17]
* RN08_3667: cyclic pyranopterin monophosphate synthase accessory protein [K03637; EC 4.6.1.17]
* RN08_0467: sulfur carrier protein ThiS [K03154]
* RN08_1495: O-phosphoserine sulfhydrylase [K21148; EC 2.5.1.113]
* RN08_1493: CysO-cysteine peptidase [K21140; EC 3.13.1.6]

This pathway is Sulfur relay system - Mycobacterium tuberculosis variant microti.
KEGG pathway mmic04122
Class: Genetic Information Processing > Folding, sorting and degradation
